A KEGG organism pathway
Organism: Enterococcus montenegrensis (Prokaryotes > Bacteria > Bacilli > Enterococcus)
Derived from the reference map by orthology, which does not show that the pathway is active here.
Only part of this genome's gene assignments is listed here. (part 1 of 5)

[Reaction sequence 1]
Step 1: Acetyl-[acyl-carrier protein] + Malonyl-[acyl-carrier protein] <=> Acetoacetyl-[acp]. Acetyl-[acyl-carrier protein] + Malonyl-[acyl-carrier protein] <=> Acetoacetyl-[acp] + CO2 + Acyl-carrier protein (R04355, EC 2.3.1.179). Catalysed by 3-oxoacyl-[acyl-carrier-protein] synthase II: fabF (P3T75_07665).
Step 2: Acetoacetyl-[acp] <=> (3R)-3-Hydroxybutanoyl-[acyl-carrier protein]. (3R)-3-Hydroxybutanoyl-[acyl-carrier protein] + NADP+ <=> Acetoacetyl-[acp] + NADPH + H+ (R04533, EC 1.1.1.100). Catalysed by 3-oxoacyl-[acyl-carrier protein] reductase: fabG (P3T75_07670), P3T75_12320, P3T75_12870.
Step 3: (3R)-3-Hydroxybutanoyl-[acyl-carrier protein] <=> But-2-enoyl-[acyl-carrier protein]. (3R)-3-Hydroxybutanoyl-[acyl-carrier protein] <=> But-2-enoyl-[acyl-carrier protein] + H2O (R04428, EC 4.2.1.59). Catalysed by 3-hydroxyacyl-[acyl-carrier-protein] dehydratase: P3T75_06245, fabZ (P3T75_07655).
Step 4: But-2-enoyl-[acyl-carrier protein] <=> Butyryl-[acp]. Butyryl-[acp] + NAD+ <=> But-2-enoyl-[acyl-carrier protein] + NADH + H+ (R04429, EC 1.3.1.9). Catalysed by enoyl-[acyl-carrier protein] reductase I: fabI (P3T75_06240). Alternatively: Butyryl-[acp] + NADP+ <=> But-2-enoyl-[acyl-carrier protein] + NADPH + H+ (R04430, EC 1.3.1.10). Catalysed by enoyl-[acyl-carrier protein] reductase I: fabI.
Step 5: Butyryl-[acp] + Malonyl-[acyl-carrier protein] <=> 3-Oxohexanoyl-[acp]. Butyryl-[acp] + Malonyl-[acyl-carrier protein] <=> 3-Oxohexanoyl-[acp] + CO2 + Acyl-carrier protein (R04952, EC 2.3.1.179). Catalysed by 3-oxoacyl-[acyl-carrier-protein] synthase II: fabF.
Step 6: 3-Oxohexanoyl-[acp] <=> (3R)-3-Hydroxyhexanoyl-[acyl-carrier protein]. (3R)-3-Hydroxyhexanoyl-[acyl-carrier protein] + NADP+ <=> 3-Oxohexanoyl-[acp] + NADPH + H+ (R04953, EC 1.1.1.100). Catalysed by 3-oxoacyl-[acyl-carrier protein] reductase: fabG, P3T75_12320, P3T75_12870.
Step 7: (3R)-3-Hydroxyhexanoyl-[acyl-carrier protein] <=> trans-Hex-2-enoyl-[acp]. (3R)-3-Hydroxyhexanoyl-[acyl-carrier protein] <=> trans-Hex-2-enoyl-[acp] + H2O (R04954, EC 4.2.1.59). Catalysed by 3-hydroxyacyl-[acyl-carrier-protein] dehydratase: P3T75_06245, fabZ.
Step 8: trans-Hex-2-enoyl-[acp] <=> Hexanoyl-[acp]. Hexanoyl-[acp] + NAD+ <=> trans-Hex-2-enoyl-[acp] + NADH + H+ (R04955, EC 1.3.1.9). Catalysed by enoyl-[acyl-carrier protein] reductase I: fabI. Alternatively: Hexanoyl-[acp] + NADP+ <=> trans-Hex-2-enoyl-[acp] + NADPH + H+ (R04956, EC 1.3.1.10). Catalysed by enoyl-[acyl-carrier protein] reductase I: fabI.
Step 9: Hexanoyl-[acp] + Malonyl-[acyl-carrier protein] <=> 3-Oxooctanoyl-[acp]. Hexanoyl-[acp] + Malonyl-[acyl-carrier protein] <=> 3-Oxooctanoyl-[acp] + CO2 + Acyl-carrier protein (R04957, EC 2.3.1.179). Catalysed by 3-oxoacyl-[acyl-carrier-protein] synthase II: fabF.
Step 10: 3-Oxooctanoyl-[acp] <=> (3R)-3-Hydroxyoctanoyl-[acyl-carrier protein]. (3R)-3-Hydroxyoctanoyl-[acyl-carrier protein] + NADP+ <=> 3-Oxooctanoyl-[acp] + NADPH + H+ (R04536, EC 1.1.1.100). Catalysed by 3-oxoacyl-[acyl-carrier protein] reductase: fabG, P3T75_12320, P3T75_12870.
Step 11: (3R)-3-Hydroxyoctanoyl-[acyl-carrier protein] <=> trans-Oct-2-enoyl-[acp]. (3R)-3-Hydroxyoctanoyl-[acyl-carrier protein] <=> trans-Oct-2-enoyl-[acp] + H2O (R04537, EC 4.2.1.59). Catalysed by 3-hydroxyacyl-[acyl-carrier-protein] dehydratase: P3T75_06245, fabZ.
Step 12: trans-Oct-2-enoyl-[acp] <=> Octanoyl-[acp]. Octanoyl-[acp] + NAD+ <=> trans-Oct-2-enoyl-[acp] + NADH + H+ (R04958, EC 1.3.1.9). Catalysed by enoyl-[acyl-carrier protein] reductase I: fabI. Alternatively: Octanoyl-[acp] + NADP+ <=> trans-Oct-2-enoyl-[acp] + NADPH + H+ (R04959, EC 1.3.1.10). Catalysed by enoyl-[acyl-carrier protein] reductase I: fabI.
Step 13: Octanoyl-[acp] + Malonyl-[acyl-carrier protein] <=> 3-Oxodecanoyl-[acp]. Octanoyl-[acp] + Malonyl-[acyl-carrier protein] <=> 3-Oxodecanoyl-[acp] + CO2 + Acyl-carrier protein (R04960, EC 2.3.1.179). Catalysed by 3-oxoacyl-[acyl-carrier-protein] synthase II: fabF.
Step 14: 3-Oxodecanoyl-[acp] <=> (3R)-3-Hydroxydecanoyl-[acyl-carrier protein]. (3R)-3-Hydroxydecanoyl-[acyl-carrier protein] + NADP+ <=> 3-Oxodecanoyl-[acp] + NADPH (R04534, EC 1.1.1.100). Catalysed by 3-oxoacyl-[acyl-carrier protein] reductase: fabG, P3T75_12320, P3T75_12870.
Step 15: (3R)-3-Hydroxydecanoyl-[acyl-carrier protein] <=> trans-Dec-2-enoyl-[acp]. (3R)-3-Hydroxydecanoyl-[acyl-carrier protein] <=> trans-Dec-2-enoyl-[acp] + H2O (R04535, EC 4.2.1.59). Catalysed by 3-hydroxyacyl-[acyl-carrier-protein] dehydratase: P3T75_06245, fabZ.
Step 16: trans-Dec-2-enoyl-[acp] <=> Decanoyl-[acp]. Decanoyl-[acp] + NAD+ <=> trans-Dec-2-enoyl-[acp] + NADH + H+ (R04961, EC 1.3.1.9). Catalysed by enoyl-[acyl-carrier protein] reductase I: fabI. Alternatively: Decanoyl-[acp] + NADP+ <=> trans-Dec-2-enoyl-[acp] + NADPH + H+ (R04962, EC 1.3.1.10). Catalysed by enoyl-[acyl-carrier protein] reductase I: fabI.
Step 17: Decanoyl-[acp] + Malonyl-[acyl-carrier protein] <=> 3-Oxododecanoyl-[acp]. Decanoyl-[acp] + Malonyl-[acyl-carrier protein] <=> 3-Oxododecanoyl-[acp] + CO2 + Acyl-carrier protein (R04963, EC 2.3.1.179). Catalysed by 3-oxoacyl-[acyl-carrier-protein] synthase II: fabF.
Step 18: 3-Oxododecanoyl-[acp] <=> (3R)-3-Hydroxydodecanoyl-[acyl-carrier protein]. (3R)-3-Hydroxydodecanoyl-[acyl-carrier protein] + NADP+ <=> 3-Oxododecanoyl-[acp] + NADPH + H+ (R04964, EC 1.1.1.100). Catalysed by 3-oxoacyl-[acyl-carrier protein] reductase: fabG, P3T75_12320, P3T75_12870.
Step 19: (3R)-3-Hydroxydodecanoyl-[acyl-carrier protein] <=> trans-Dodec-2-enoyl-[acp]. (3R)-3-Hydroxydodecanoyl-[acyl-carrier protein] <=> trans-Dodec-2-enoyl-[acp] + H2O (R04965, EC 4.2.1.59). Catalysed by 3-hydroxyacyl-[acyl-carrier-protein] dehydratase: P3T75_06245, fabZ.
Step 20: trans-Dodec-2-enoyl-[acp] <=> Dodecanoyl-[acyl-carrier protein]. Dodecanoyl-[acyl-carrier protein] + NAD+ <=> trans-Dodec-2-enoyl-[acp] + NADH + H+ (R04724, EC 1.3.1.9). Catalysed by enoyl-[acyl-carrier protein] reductase I: fabI. Alternatively: Dodecanoyl-[acyl-carrier protein] + NADP+ <=> trans-Dodec-2-enoyl-[acp] + NADPH + H+ (R04725, EC 1.3.1.10). Catalysed by enoyl-[acyl-carrier protein] reductase I: fabI.
Step 21: Dodecanoyl-[acyl-carrier protein] + Malonyl-[acyl-carrier protein] <=> 3-Oxotetradecanoyl-[acp]. Dodecanoyl-[acyl-carrier protein] + Malonyl-[acyl-carrier protein] <=> 3-Oxotetradecanoyl-[acp] + CO2 + Acyl-carrier protein (R04726, EC 2.3.1.179). Catalysed by 3-oxoacyl-[acyl-carrier-protein] synthase II: fabF.
Step 22: 3-Oxotetradecanoyl-[acp] <=> (3R)-3-Hydroxytetradecanoyl-[acyl-carrier protein]. (3R)-3-Hydroxytetradecanoyl-[acyl-carrier protein] + NADP+ <=> 3-Oxotetradecanoyl-[acp] + NADPH + H+ (R04566, EC 1.1.1.100). Catalysed by 3-oxoacyl-[acyl-carrier protein] reductase: fabG, P3T75_12320, P3T75_12870.
Step 23: (3R)-3-Hydroxytetradecanoyl-[acyl-carrier protein] <=> trans-Tetradec-2-enoyl-[acp]. (3R)-3-Hydroxytetradecanoyl-[acyl-carrier protein] <=> trans-Tetradec-2-enoyl-[acp] + H2O (R04568, EC 4.2.1.59). Catalysed by 3-hydroxyacyl-[acyl-carrier-protein] dehydratase: P3T75_06245, fabZ.
Step 24: trans-Tetradec-2-enoyl-[acp] <=> Tetradecanoyl-[acp]. Tetradecanoyl-[acp] + NAD+ <=> trans-Tetradec-2-enoyl-[acp] + NADH + H+ (R04966, EC 1.3.1.9). Catalysed by enoyl-[acyl-carrier protein] reductase I: fabI. Alternatively: Tetradecanoyl-[acp] + NADP+ <=> trans-Tetradec-2-enoyl-[acp] + NADPH + H+ (R04967, EC 1.3.1.10). Catalysed by enoyl-[acyl-carrier protein] reductase I: fabI.
Step 25: Tetradecanoyl-[acp] + Malonyl-[acyl-carrier protein] <=> 3-Oxohexadecanoyl-[acp]. Tetradecanoyl-[acp] + Malonyl-[acyl-carrier protein] <=> 3-Oxohexadecanoyl-[acp] + CO2 + Acyl-carrier protein (R04968, EC 2.3.1.179). Catalysed by 3-oxoacyl-[acyl-carrier-protein] synthase II: fabF.
Step 26: 3-Oxohexadecanoyl-[acp] <=> (3R)-3-Hydroxypalmitoyl-[acyl-carrier protein]. (3R)-3-Hydroxypalmitoyl-[acyl-carrier protein] + NADP+ <=> 3-Oxohexadecanoyl-[acp] + NADPH + H+ (R04543, EC 1.1.1.100). Catalysed by 3-oxoacyl-[acyl-carrier protein] reductase: fabG, P3T75_12320, P3T75_12870.
Step 27: (3R)-3-Hydroxypalmitoyl-[acyl-carrier protein] <=> trans-Hexadec-2-enoyl-[acp]. (3R)-3-Hydroxypalmitoyl-[acyl-carrier protein] <=> trans-Hexadec-2-enoyl-[acp] + H2O (R04544, EC 4.2.1.59). Catalysed by 3-hydroxyacyl-[acyl-carrier-protein] dehydratase: P3T75_06245, fabZ.
Step 28: trans-Hexadec-2-enoyl-[acp] <=> Hexadecanoyl-[acp]. Hexadecanoyl-[acp] + NAD+ <=> trans-Hexadec-2-enoyl-[acp] + NADH + H+ (R04969, EC 1.3.1.9). Catalysed by enoyl-[acyl-carrier protein] reductase I: fabI. Alternatively: Hexadecanoyl-[acp] + NADP+ <=> trans-Hexadec-2-enoyl-[acp] + NADPH + H+ (R04970, EC 1.3.1.10). Catalysed by enoyl-[acyl-carrier protein] reductase I: fabI.

[Reaction sequence 2]
Step 1: Pyruvate <=> (S)-2-Acetolactate. (S)-2-Acetolactate + CO2 <=> 2 Pyruvate (R00226, EC 2.2.1.6). Catalysed by acetolactate synthase I/II/III large subunit: alsS (P3T75_06540), ilvB (P3T75_08070); acetolactate synthase I/III small subunit: ilvN (P3T75_08065).
Step 2: (S)-2-Acetolactate <=> 3-Hydroxy-3-methyl-2-oxobutanoic acid (R05071, EC 1.1.1.86). Catalysed by ketol-acid reductoisomerase: ilvC (P3T75_08060).
Step 3: 3-Hydroxy-3-methyl-2-oxobutanoic acid => (R)-2,3-Dihydroxy-3-methylbutanoate. (R)-2,3-Dihydroxy-3-methylbutanoate + NADP+ <=> 3-Hydroxy-3-methyl-2-oxobutanoic acid + NADPH + H+ (R04440, EC 1.1.1.86). Catalysed by ketol-acid reductoisomerase: ilvC.
* Alternative to steps 2-3: (S)-2-Acetolactate => (R)-2,3-Dihydroxy-3-methylbutanoate. (R)-2,3-Dihydroxy-3-methylbutanoate + NADP+ <=> (S)-2-Acetolactate + NADPH + H+ (R04439, EC 1.1.1.86). Catalysed by ketol-acid reductoisomerase: ilvC.
Step 4: (R)-2,3-Dihydroxy-3-methylbutanoate <=> 3-Methyl-2-oxobutanoic acid. (R)-2,3-Dihydroxy-3-methylbutanoate <=> 3-Methyl-2-oxobutanoic acid + H2O (R04441, EC 4.2.1.9). Catalysed by dihydroxy-acid dehydratase: ilvD (P3T75_08075).
Step 5: 3-Methyl-2-oxobutanoic acid <=> L-Valine. L-Valine + 2-Oxoglutarate <=> 3-Methyl-2-oxobutanoic acid + L-Glutamate (R01214, EC 2.6.1.42). Catalysed by branched-chain amino acid aminotransferase: P3T75_04230.
Step 6: New starting compound: 2-Oxobutanoate <=> (S)-2-Aceto-2-hydroxybutanoate. Pyruvate + 2-Oxobutanoate <=> (S)-2-Aceto-2-hydroxybutanoate + CO2 (R08648, EC 2.2.1.6). Catalysed by acetolactate synthase I/II/III large subunit: alsS, ilvB; acetolactate synthase I/III small subunit: ilvN.
Step 7: (S)-2-Aceto-2-hydroxybutanoate <=> (R)-3-Hydroxy-3-methyl-2-oxopentanoate (R05069, EC 1.1.1.86). Catalysed by ketol-acid reductoisomerase: ilvC.
Step 8: (R)-3-Hydroxy-3-methyl-2-oxopentanoate => (R)-2,3-Dihydroxy-3-methylpentanoate. (R)-2,3-Dihydroxy-3-methylpentanoate + NADP+ <=> (R)-3-Hydroxy-3-methyl-2-oxopentanoate + NADPH + H+ (R05068, EC 1.1.1.86). Catalysed by ketol-acid reductoisomerase: ilvC.
Step 9: (R)-2,3-Dihydroxy-3-methylpentanoate <=> (S)-3-Methyl-2-oxopentanoic acid. (R)-2,3-Dihydroxy-3-methylpentanoate <=> (S)-3-Methyl-2-oxopentanoic acid + H2O (R05070, EC 4.2.1.9). Catalysed by dihydroxy-acid dehydratase: ilvD.
Step 10: (S)-3-Methyl-2-oxopentanoic acid <=> L-Isoleucine. L-Isoleucine + 2-Oxoglutarate <=> (S)-3-Methyl-2-oxopentanoic acid + L-Glutamate (R02199, EC 2.6.1.42). Catalysed by branched-chain amino acid aminotransferase: P3T75_04230.

[Reaction sequence 3]
Step 1: 5-Phospho-alpha-D-ribose 1-diphosphate + L-Glutamine <=> 5-Phosphoribosylamine. 5-Phosphoribosylamine + Diphosphate + L-Glutamate <=> L-Glutamine + 5-Phospho-alpha-D-ribose 1-diphosphate + H2O (R01072, EC 2.4.2.14). Catalysed by amidophosphoribosyltransferase: purF (P3T75_05720).
Step 2: 5-Phosphoribosylamine <=> 5'-Phosphoribosylglycinamide. ATP + 5-Phosphoribosylamine + Glycine <=> ADP + Orthophosphate + 5'-Phosphoribosylglycinamide (R04144, EC 6.3.4.13). Catalysed by phosphoribosylamine---glycine ligase: purD (P3T75_05740).
Step 3: 5'-Phosphoribosylglycinamide <=> 5'-Phosphoribosyl-N-formylglycinamide. 10-Formyltetrahydrofolate + 5'-Phosphoribosylglycinamide <=> Tetrahydrofolate + 5'-Phosphoribosyl-N-formylglycinamide (R04325, EC 2.1.2.2). Catalysed by phosphoribosylglycinamide formyltransferase 1: purN (P3T75_05730).
Step 4: 5'-Phosphoribosyl-N-formylglycinamide <=> 2-(Formamido)-N1-(5'-phosphoribosyl)acetamidine. ATP + 5'-Phosphoribosyl-N-formylglycinamide + L-Glutamine + H2O <=> ADP + Orthophosphate + 2-(Formamido)-N1-(5'-phosphoribosyl)acetamidine + L-Glutamate (R04463, EC 6.3.5.3). Catalysed by phosphoribosylformylglycinamidine synthase subunit PurS: purS (P3T75_05705); phosphoribosylformylglycinamidine synthase subunit PurQ / glutaminase: purQ (P3T75_05710); phosphoribosylformylglycinamidine synthase subunit PurL: purL (P3T75_05715).
Step 5: 2-(Formamido)-N1-(5'-phosphoribosyl)acetamidine <=> Aminoimidazole ribotide. ATP + 2-(Formamido)-N1-(5'-phosphoribosyl)acetamidine <=> ADP + Orthophosphate + Aminoimidazole ribotide (R04208, EC 6.3.3.1). Catalysed by phosphoribosylformylglycinamidine cyclo-ligase: purM (P3T75_05725).
Step 6: Aminoimidazole ribotide <=> 5-Carboxyamino-1-(5-phospho-D-ribosyl)imidazole. ATP + Aminoimidazole ribotide + HCO3- <=> ADP + Orthophosphate + 5-Carboxyamino-1-(5-phospho-D-ribosyl)imidazole (R07404, EC 6.3.4.18). Catalysed by 5-(carboxyamino)imidazole ribonucleotide synthase: purK (P3T75_05685).
Step 7: 5-Carboxyamino-1-(5-phospho-D-ribosyl)imidazole <=> 1-(5-Phospho-D-ribosyl)-5-amino-4-imidazolecarboxylate (R07405, EC 5.4.99.18). Catalysed by 5-(carboxyamino)imidazole ribonucleotide mutase: purE (P3T75_05680).
Step 8: 1-(5-Phospho-D-ribosyl)-5-amino-4-imidazolecarboxylate <=> 1-(5'-Phosphoribosyl)-5-amino-4-(N-succinocarboxamide)-imidazole. ATP + 1-(5-Phospho-D-ribosyl)-5-amino-4-imidazolecarboxylate + L-Aspartate <=> ADP + Orthophosphate + 1-(5'-Phosphoribosyl)-5-amino-4-(N-succinocarboxamide)-imidazole (R04591, EC 6.3.2.6). Catalysed by phosphoribosylaminoimidazole-succinocarboxamide synthase: P3T75_05700.
Step 9: 1-(5'-Phosphoribosyl)-5-amino-4-(N-succinocarboxamide)-imidazole <=> 1-(5'-Phosphoribosyl)-5-amino-4-imidazolecarboxamide. 1-(5'-Phosphoribosyl)-5-amino-4-(N-succinocarboxamide)-imidazole <=> Fumarate + 1-(5'-Phosphoribosyl)-5-amino-4-imidazolecarboxamide (R04559, EC 4.3.2.2). Catalysed by adenylosuccinate lyase: purB (P3T75_05690).
Step 10: 1-(5'-Phosphoribosyl)-5-amino-4-imidazolecarboxamide <=> 1-(5'-Phosphoribosyl)-5-formamido-4-imidazolecarboxamide. 10-Formyltetrahydrofolate + 1-(5'-Phosphoribosyl)-5-amino-4-imidazolecarboxamide <=> Tetrahydrofolate + 1-(5'-Phosphoribosyl)-5-formamido-4-imidazolecarboxamide (R04560, EC 2.1.2.3). Catalysed by phosphoribosylaminoimidazolecarboxamide formyltransferase / IMP cyclohydrolase: purH (P3T75_05735).
Step 11: 1-(5'-Phosphoribosyl)-5-formamido-4-imidazolecarboxamide <=> IMP. IMP + H2O <=> 1-(5'-Phosphoribosyl)-5-formamido-4-imidazolecarboxamide (R01127, EC 3.5.4.10). Catalysed by phosphoribosylaminoimidazolecarboxamide formyltransferase / IMP cyclohydrolase: purH.

[Reaction sequence 4]
Step 1: alpha-D-Glucose <=> alpha-D-Glucose 6-phosphate. ATP + alpha-D-Glucose <=> ADP + alpha-D-Glucose 6-phosphate (R01786, EC 2.7.1.2). Catalysed by glucokinase: P3T75_07955, P3T75_09155.
Step 2: alpha-D-Glucose 6-phosphate <=> D-Fructose 6-phosphate (R13199, EC 5.3.1.9). Catalysed by glucose-6-phosphate isomerase: P3T75_04905.
Step 3: D-Fructose 6-phosphate <=> D-Fructose 1,6-bisphosphate. ATP + D-Fructose 6-phosphate <=> ADP + D-Fructose 1,6-bisphosphate (R00756, EC 2.7.1.11). Catalysed by 6-phosphofructokinase 1: pfkA (P3T75_05060).
Step 4: D-Fructose 1,6-bisphosphate <=> Glycerone phosphate + D-Glyceraldehyde 3-phosphate (R01068, EC 4.1.2.13). Catalysed by fructose-bisphosphate aldolase, class II: P3T75_09775.
Step 5: Glycerone phosphate <=> D-Glyceraldehyde 3-phosphate. D-Glyceraldehyde 3-phosphate <=> Glycerone phosphate (R01015, EC 5.3.1.1). Catalysed by triosephosphate isomerase (TIM): tpiA (P3T75_04065).
Step 6: D-Glyceraldehyde 3-phosphate <=> 3-Phospho-D-glyceroyl phosphate. D-Glyceraldehyde 3-phosphate + Orthophosphate + NAD+ <=> 3-Phospho-D-glyceroyl phosphate + NADH + H+ (R01061, EC 1.2.1.12). Catalysed by glyceraldehyde 3-phosphate dehydrogenase (phosphorylating): gap (P3T75_04055).
Step 7: 3-Phospho-D-glyceroyl phosphate <=> 3-Phospho-D-glycerate. ATP + 3-Phospho-D-glycerate <=> ADP + 3-Phospho-D-glyceroyl phosphate (R01512, EC 2.7.2.3). Catalysed by phosphoglycerate kinase: P3T75_04060.
Step 8: 3-Phospho-D-glycerate <=> 2-Phospho-D-glycerate. 2-Phospho-D-glycerate <=> 3-Phospho-D-glycerate (R01518, EC 5.4.2.11). Catalysed by 2,3-bisphosphoglycerate-dependent phosphoglycerate mutase: P3T75_01275, P3T75_07335.
Step 9: 2-Phospho-D-glycerate <=> Phosphoenolpyruvate. 2-Phospho-D-glycerate <=> Phosphoenolpyruvate + H2O (R00658, EC 4.2.1.11). Catalysed by enolase 1/2/3: eno (P3T75_04070), eno (P3T75_11740).
Step 10: Phosphoenolpyruvate <=> Pyruvate. ATP + Pyruvate <=> ADP + Phosphoenolpyruvate (R00200, EC 2.7.1.40). Catalysed by pyruvate kinase: pyk (P3T75_05065).

[Reaction sequence 5]
Step 1: L-Aspartate <=> 4-Phospho-L-aspartate. ATP + L-Aspartate <=> ADP + 4-Phospho-L-aspartate (R00480, EC 2.7.2.4). Catalysed by aspartate kinase: P3T75_09960.
Step 2: 4-Phospho-L-aspartate <=> L-Aspartate 4-semialdehyde. L-Aspartate 4-semialdehyde + Orthophosphate + NADP+ <=> 4-Phospho-L-aspartate + NADPH + H+ (R02291, EC 1.2.1.11). Catalysed by aspartate-semialdehyde dehydrogenase: P3T75_10295.
Step 3: L-Aspartate 4-semialdehyde <=> (2S,4S)-4-Hydroxy-2,3,4,5-tetrahydrodipicolinate. L-Aspartate 4-semialdehyde + Pyruvate <=> (2S,4S)-4-Hydroxy-2,3,4,5-tetrahydrodipicolinate + H2O (R10147, EC 4.3.3.7). Catalysed by 4-hydroxy-tetrahydrodipicolinate synthase: dapA (P3T75_10205).
Step 4: (2S,4S)-4-Hydroxy-2,3,4,5-tetrahydrodipicolinate <=> 2,3,4,5-Tetrahydrodipicolinate. 2,3,4,5-Tetrahydrodipicolinate + NAD+ + H2O <=> (2S,4S)-4-Hydroxy-2,3,4,5-tetrahydrodipicolinate + NADH + H+ (R04198, EC 1.17.1.8). Catalysed by 4-hydroxy-tetrahydrodipicolinate reductase: dapB (P3T75_10210). Alternatively: 2,3,4,5-Tetrahydrodipicolinate + NADP+ + H2O <=> (2S,4S)-4-Hydroxy-2,3,4,5-tetrahydrodipicolinate + NADPH + H+ (R04199, EC 1.17.1.8). Catalysed by 4-hydroxy-tetrahydrodipicolinate reductase: dapB.
Step 5: 2,3,4,5-Tetrahydrodipicolinate <=> N-Succinyl-2-L-amino-6-oxoheptanedioate. Succinyl-CoA + 2,3,4,5-Tetrahydrodipicolinate + H2O <=> CoA + N-Succinyl-2-L-amino-6-oxoheptanedioate (R04365, EC 2.3.1.117). Catalysed by 2,3,4,5-tetrahydropyridine-2,6-dicarboxylate N-succinyltransferase: dapD (P3T75_10215).
Step 6: N-Succinyl-2-L-amino-6-oxoheptanedioate <=> N-Succinyl-LL-2,6-diaminoheptanedioate. N-Succinyl-LL-2,6-diaminoheptanedioate + 2-Oxoglutarate <=> N-Succinyl-2-L-amino-6-oxoheptanedioate + L-Glutamate (R04475, EC 2.6.1.17). Catalysed by acetylornithine/N-succinyldiaminopimelate aminotransferase: P3T75_11215.
Step 7: N-Succinyl-LL-2,6-diaminoheptanedioate <=> LL-2,6-Diaminoheptanedioate. N-Succinyl-LL-2,6-diaminoheptanedioate + H2O <=> Succinate + LL-2,6-Diaminoheptanedioate (R02734, EC 3.5.1.18). Catalysed by succinyl-diaminopimelate desuccinylase: P3T75_08150.
Step 8: LL-2,6-Diaminoheptanedioate <=> meso-2,6-Diaminoheptanedioate (R02735, EC 5.1.1.7). Catalysed by diaminopimelate epimerase: dapF (P3T75_10190).
Step 9: meso-2,6-Diaminoheptanedioate <=> L-Lysine. meso-2,6-Diaminoheptanedioate <=> L-Lysine + CO2 (R00451, EC 4.1.1.20). Catalysed by diaminopimelate decarboxylase: lysA (P3T75_10195).

[Reaction sequence 6]
Step 1: ADP <=> dADP. dADP + Thioredoxin disulfide + H2O <=> Thioredoxin + ADP (R02017, EC 1.17.4.1). Catalysed by ribonucleoside-diphosphate reductase alpha chain: nrdE (P3T75_03190); ribonucleoside-diphosphate reductase beta chain: nrdF (P3T75_03185).
Step 2: dADP <=> dATP. ATP + dADP <=> ADP + dATP (R01137, EC 2.7.4.6). Catalysed by nucleoside-diphosphate kinase: ndk (P3T75_08750).
Step 3: New starting compound: GDP <=> dGDP. dGDP + Thioredoxin disulfide + H2O <=> GDP + Thioredoxin (R02019, EC 1.17.4.1). Catalysed by ribonucleoside-diphosphate reductase alpha chain: nrdE; ribonucleoside-diphosphate reductase beta chain: nrdF.
Step 4: dGDP <=> dGTP. ATP + dGDP <=> ADP + dGTP (R01857, EC 2.7.4.6). Catalysed by nucleoside-diphosphate kinase: ndk.
Step 5: New starting compound: CDP <=> dCDP. dCDP + Thioredoxin disulfide + H2O <=> Thioredoxin + CDP (R02024, EC 1.17.4.1). Catalysed by ribonucleoside-diphosphate reductase alpha chain: nrdE; ribonucleoside-diphosphate reductase beta chain: nrdF.
Step 6: dCDP <=> dCTP. ATP + dCDP <=> ADP + dCTP (R02326, EC 2.7.4.6). Catalysed by nucleoside-diphosphate kinase: ndk.
Step 7: New starting compound: UDP <=> dUDP. dUDP + Thioredoxin disulfide + H2O <=> Thioredoxin + UDP (R02018, EC 1.17.4.1). Catalysed by ribonucleoside-diphosphate reductase alpha chain: nrdE; ribonucleoside-diphosphate reductase beta chain: nrdF.
Step 8: dUDP <=> dUTP. ATP + dUDP <=> ADP + dUTP (R02331, EC 2.7.4.6). Catalysed by nucleoside-diphosphate kinase: ndk.

[Reaction sequence 7]
Step 1: Oxaloacetate <=> Phosphoenolpyruvate. ATP + Oxaloacetate <=> ADP + Phosphoenolpyruvate + CO2 (R00341, EC 4.1.1.49). Catalysed by phosphoenolpyruvate carboxykinase (ATP): P3T75_11610.
Step 2: Phosphoenolpyruvate <=> 2-Phospho-D-glycerate. Reaction R00658 (eno), as in step 9 of reaction sequence 4.
Step 3: 2-Phospho-D-glycerate <=> 3-Phospho-D-glycerate. Reaction R01518 (P3T75_01275, P3T75_07335), as in step 8 of reaction sequence 4.
Step 4: 3-Phospho-D-glycerate <=> 3-Phospho-D-glyceroyl phosphate. Reaction R01512 (P3T75_04060), as in step 7 of reaction sequence 4.
Step 5: 3-Phospho-D-glyceroyl phosphate <=> D-Glyceraldehyde 3-phosphate. Reaction R01061 (gap), as in step 6 of reaction sequence 4.
Step 6: D-Glyceraldehyde 3-phosphate <=> Glycerone phosphate. Reaction R01015 (tpiA), as in step 5 of reaction sequence 4.
Step 7: Glycerone phosphate + D-Glyceraldehyde 3-phosphate <=> D-Fructose 1,6-bisphosphate. Reaction R01068 (P3T75_09775), as in step 4 of reaction sequence 4.
Step 8: D-Fructose 1,6-bisphosphate <=> D-Fructose 6-phosphate. D-Fructose 1,6-bisphosphate + H2O <=> D-Fructose 6-phosphate + Orthophosphate (R00762, EC 3.1.3.11). Catalysed by fructose-1,6-bisphosphatase III: P3T75_11245.

[Reaction sequence 8]
Step 1: Oxaloacetate + Acetyl-CoA <=> Citrate. Citrate + CoA <=> Acetyl-CoA + H2O + Oxaloacetate (R00351, EC 2.3.3.1). Catalysed by citrate synthase: P3T75_08810.
Step 2: Citrate <=> Isocitrate. Citrate <=> cis-Aconitate + H2O (R01325, EC 4.2.1.3). Catalysed by aconitate hydratase: acnA (P3T75_08815). Then: Isocitrate <=> cis-Aconitate + H2O (R01900, EC 4.2.1.3). Catalysed by aconitate hydratase: acnA. Alternatively: Citrate <=> Isocitrate (R01324, EC 4.2.1.3). Catalysed by aconitate hydratase: acnA.
Step 3: Isocitrate <=> 2-Oxoglutarate. Isocitrate + NADP+ <=> Oxalosuccinate + NADPH + H+ (R01899, EC 1.1.1.42). Catalysed by isocitrate dehydrogenase: icd (P3T75_08820). Then: Oxalosuccinate <=> 2-Oxoglutarate + CO2 (R00268, EC 1.1.1.42). Catalysed by isocitrate dehydrogenase: icd. Alternatively: Isocitrate + NADP+ <=> 2-Oxoglutarate + CO2 + NADPH + H+ (R00267, EC 1.1.1.42). Catalysed by isocitrate dehydrogenase: icd.

[Reaction sequence 9]
Step 1: D-Fructose 6-phosphate <=> D-Glucosamine 6-phosphate. L-Glutamine + D-Fructose 6-phosphate <=> L-Glutamate + D-Glucosamine 6-phosphate (R00768, EC 2.6.1.16). Catalysed by glutamine---fructose-6-phosphate transaminase (isomerizing): glmS (P3T75_06410).
Step 2: D-Glucosamine 6-phosphate <=> alpha-D-Glucosamine 1-phosphate. alpha-D-Glucosamine 1-phosphate <=> D-Glucosamine 6-phosphate (R02060, EC 5.4.2.10). Catalysed by phosphoglucosamine mutase: glmM (P3T75_06400).
Step 3: alpha-D-Glucosamine 1-phosphate <=> N-Acetyl-alpha-D-glucosamine 1-phosphate. Acetyl-CoA + alpha-D-Glucosamine 1-phosphate <=> CoA + N-Acetyl-alpha-D-glucosamine 1-phosphate (R05332, EC 2.3.1.157). Catalysed by bifunctional UDP-N-acetylglucosamine pyrophosphorylase / glucosamine-1-phosphate N-acetyltransferase: glmU (P3T75_12480).
Step 4: N-Acetyl-alpha-D-glucosamine 1-phosphate <=> UDP-N-acetyl-alpha-D-glucosamine. UTP + N-Acetyl-alpha-D-glucosamine 1-phosphate <=> Diphosphate + UDP-N-acetyl-alpha-D-glucosamine (R00416, EC 2.7.7.23). Catalysed by bifunctional UDP-N-acetylglucosamine pyrophosphorylase / glucosamine-1-phosphate N-acetyltransferase: glmU.
Step 5: UDP-N-acetyl-alpha-D-glucosamine <=> UDP-N-acetyl-3-(1-carboxyvinyl)-D-glucosamine. Phosphoenolpyruvate + UDP-N-acetyl-alpha-D-glucosamine <=> UDP-N-acetyl-3-(1-carboxyvinyl)-D-glucosamine + Orthophosphate (R00660, EC 2.5.1.7). Catalysed by UDP-N-acetylglucosamine 1-carboxyvinyltransferase: murA (P3T75_04325), P3T75_09700.
Step 6: UDP-N-acetyl-3-(1-carboxyvinyl)-D-glucosamine <=> UDP-N-acetylmuramate. UDP-N-acetylmuramate + NAD+ <=> UDP-N-acetyl-3-(1-carboxyvinyl)-D-glucosamine + NADH + H+ (R03191, EC 1.3.1.98). Catalysed by UDP-N-acetylmuramate dehydrogenase: murB (P3T75_03460). Alternatively: UDP-N-acetylmuramate + NADP+ <=> UDP-N-acetyl-3-(1-carboxyvinyl)-D-glucosamine + NADPH + H+ (R03192, EC 1.3.1.98). Catalysed by UDP-N-acetylmuramate dehydrogenase: murB.

[Reaction sequence 10]
Step 1: L-Aspartate <=> 4-Phospho-L-aspartate. Reaction R00480 (P3T75_09960), as in step 1 of reaction sequence 5.
Step 2: 4-Phospho-L-aspartate <=> L-Aspartate 4-semialdehyde. Reaction R02291 (P3T75_10295), as in step 2 of reaction sequence 5.
Step 3: L-Aspartate 4-semialdehyde <=> L-Homoserine. L-Homoserine + NAD+ <=> L-Aspartate 4-semialdehyde + NADH + H+ (R01773, EC 1.1.1.3). Catalysed by homoserine dehydrogenase: P3T75_08685. Alternatively: L-Homoserine + NADP+ <=> L-Aspartate 4-semialdehyde + NADPH + H+ (R01775, EC 1.1.1.3). Catalysed by homoserine dehydrogenase: P3T75_08685.
Step 4: L-Homoserine <=> O-Phospho-L-homoserine. ATP + L-Homoserine <=> ADP + O-Phospho-L-homoserine (R01771, EC 2.7.1.39). Catalysed by homoserine kinase: thrB (P3T75_08675).
Step 5: O-Phospho-L-homoserine <=> L-Threonine. O-Phospho-L-homoserine + H2O <=> L-Threonine + Orthophosphate (R01466, EC 4.2.3.1). Catalysed by threonine synthase: thrC (P3T75_08680).

[Reaction sequence 11]
Step 1: UDP <=> dUDP. Reaction R02018 (nrdE, nrdF), as in step 7 of reaction sequence 6.
Step 2: dUDP <=> dUTP. Reaction R02331 (ndk), as in step 8 of reaction sequence 6.
Step 3: dUTP <=> dUMP. dUTP + H2O <=> dUMP + Diphosphate (R02100, EC 3.6.1.23). Catalysed by dUTP diphosphatase: P3T75_12965.
Step 4: dUMP <=> dTMP. dUMP + 5,10-Methylenetetrahydrofolate <=> Dihydrofolate + dTMP (R02101, EC 2.1.1.45). Catalysed by thymidylate synthase: P3T75_08285.
Step 5: dTMP <=> dTDP. ATP + dTMP <=> ADP + dTDP (R02094, EC 2.7.4.9). Catalysed by dTMP kinase: tmk (P3T75_09410).
Step 6: dTDP <=> dTTP. ATP + dTDP <=> ADP + dTTP (R02093, EC 2.7.4.6). Catalysed by nucleoside-diphosphate kinase: ndk.

[Reaction sequence 12]
Step 1: L-Glutamate <=> N-Acetyl-L-glutamate. Acetyl-CoA + L-Glutamate <=> CoA + N-Acetyl-L-glutamate (R00259, EC 2.3.1.1). Catalysed by glutamate N-acetyltransferase / amino-acid N-acetyltransferase: argJ (P3T75_11205).
Step 2: N-Acetyl-L-glutamate <=> N-Acetyl-L-glutamate 5-phosphate. ATP + N-Acetyl-L-glutamate <=> ADP + N-Acetyl-L-glutamate 5-phosphate (R02649, EC 2.7.2.8). Catalysed by acetylglutamate kinase: argB (P3T75_11200).
Step 3: N-Acetyl-L-glutamate 5-phosphate <=> N-Acetyl-L-glutamate 5-semialdehyde. N-Acetyl-L-glutamate 5-semialdehyde + Orthophosphate + NADP+ <=> N-Acetyl-L-glutamate 5-phosphate + NADPH + H+ (R03443, EC 1.2.1.38). Catalysed by N-acetyl-gamma-glutamyl-phosphate reductase: argC (P3T75_11210).
Step 4: N-Acetyl-L-glutamate 5-semialdehyde <=> N-Acetylornithine. N-Acetylornithine + 2-Oxoglutarate <=> N-Acetyl-L-glutamate 5-semialdehyde + L-Glutamate (R02283, EC 2.6.1.11). Catalysed by acetylornithine/N-succinyldiaminopimelate aminotransferase: P3T75_11215.
Step 5: N-Acetylornithine <=> L-Ornithine. N-Acetylornithine + L-Glutamate <=> L-Ornithine + N-Acetyl-L-glutamate (R02282, EC 2.3.1.35). Catalysed by glutamate N-acetyltransferase / amino-acid N-acetyltransferase: argJ.

[Reaction sequence 13]
Step 1: IMP <=> Xanthosine 5'-phosphate. IMP + NAD+ + H2O <=> Xanthosine 5'-phosphate + NADH + H+ (R01130, EC 1.1.1.205). Catalysed by IMP dehydrogenase: guaB (P3T75_00305).
Step 2: Xanthosine 5'-phosphate <=> GMP. ATP + Xanthosine 5'-phosphate + Ammonia <=> AMP + Diphosphate + GMP (R01230, EC 6.3.5.2). Catalysed by GMP synthase (glutamine-hydrolysing): guaA (P3T75_01180). Alternatively: ATP + Xanthosine 5'-phosphate + L-Glutamine + H2O <=> AMP + Diphosphate + GMP + L-Glutamate (R01231, EC 6.3.5.2). Catalysed by GMP synthase (glutamine-hydrolysing): guaA.
Step 3: GMP <=> GDP. ATP + GMP <=> ADP + GDP (R00332, EC 2.7.4.8). Catalysed by guanylate kinase: gmk (P3T75_12430).
Step 4: GDP <=> GTP. ATP + GDP <=> ADP + GTP (R00330, EC 2.7.4.6). Catalysed by nucleoside-diphosphate kinase: ndk.

[Reaction sequence 14]
Step 1: UMP <=> UDP. ATP + UMP <=> ADP + UDP (R00158, EC 2.7.4.22). Catalysed by uridylate kinase: pyrH (P3T75_07845).
Step 2: UDP <=> UTP. ATP + UDP <=> ADP + UTP (R00156, EC 2.7.4.6). Catalysed by nucleoside-diphosphate kinase: ndk.

The pathway described above: Metabolic pathways - Enterococcus montenegrensis
KEGG pathway ems01100
Class: Pathway map
